One subsystem of 2015_07_24_model (marichards/methanococcus), a genome-scale metabolic model of an organism or community that the file does not name: 8 reactions and 7 genes.

reaction | equation | compartment | EC | gene rule | PMID
Chorismate pyruvate-lyase (amino-accepting) | NH3 + Chorismate => H + H2O + Pyruvate + Anthranilate | cytosol | 4.1.3.27 | mmp1006 and mmp1005 | -
N-(5-Phospho-D-ribosyl)anthranilate:pyrophosphate | PRPP + Anthranilate => PPi + N-5-phosphoribosyl-anthranilate | cytosol | 2.4.2.18 | mmp1007 | -
N-(5-Phospho-beta-D-ribosyl)anthranilate ketol-isomerase | N-5-phosphoribosyl-anthranilate <=> 1-2-carboxyphenylamino-1-deoxyribulose_5-phosphate | cytosol | 5.3.1.24 | mmp1004 | -
1-(2-Carboxyphenylamino)-1-deoxy-D-ribulose-5-phosphate | H + 1-2-carboxyphenylamino-1-deoxyribulose_5-phosphate => CO2 + H2O + Indoleglycerol_phosphate | cytosol | 4.1.1.48 | mmp1008 | -
(1S,2R)-1-C-(indol-3-yl)glycerol 3-phosphate | Indoleglycerol_phosphate <=> Glyceraldehyde3-phosphate + indol | cytosol | 4.1.2.8, 4.2.1.20 | mmp1002 and mmp1003 | -
L-Serine hydro-lyase (adding indoleglycerol-phosphate) | L-Serine + indol => H2O + L-Tryptophan | cytosol | 4.2.1.20 | mmp1002 and mmp1003 | -
L-Serine hydro-lyase (adding indoleglycerol-phosphate) | L-Serine + Indoleglycerol_phosphate => H2O + Glyceraldehyde3-phosphate + L-Tryptophan | cytosol | 4.2.1.20 | mmp1002 and mmp1003 | -
Chorismate pyruvate-lyase (amino-accepting) | L-Glutamine + Chorismate => H + L-Glutamate + Pyruvate + Anthranilate | cytosol | 4.1.3.27 | mmp1006 and mmp1005 | -

Subsystem: Tryptophan Synthesis